Cardiolipin Biosynthesis CL(18:1(9Z)/22:5(4Z,7Z,10Z,13Z,16Z)/16:1(9Z)/18:0) (SMP0654883)

Organism: Rattus norvegicus
Category: Metabolite Pathway / Metabolic
Propagated by homology from SMP02159

Description:
Cardiolipin (CL) is an important component of the inner mitochondrial membrane where it constitutes about 20% of the total lipid composition. It is essential for the optimal function of numerous enzymes that are involved in mitochondrial energy metabolism (Wikipedia). Cardiolipin biosynthesis occurs mainly in the mitochondria, but there also exists an alternative synthesis route for CDP-diacylglycerol that takes place in the endoplasmic reticulum. This second route may supplement this pathway. All membrane-localized enzymes are coloured dark green in the image. First, dihydroxyacetone phosphate (or glycerone phosphate) from glycolysis is used by the cytosolic enzyme glycerol-3-phosphate dehydrogenase [NAD(+)] to synthesize sn-glycerol 3-phosphate. Second, the mitochondrial outer membrane enzyme glycerol-3-phosphate acyltransferase esterifies an acyl-group to the sn-1 position of sn-glycerol 3-phosphate to form 1-acyl-sn-glycerol 3-phosphate (lysophosphatidic acid or LPA). Third, the enzyme 1-acyl-sn-glycerol-3-phosphate acyltransferase converts LPA into phosphatidic acid (PA or 1,2-diacyl-sn-glycerol 3-phosphate) by esterifying an acyl-group to the sn-2 position of the glycerol backbone. PA is then transferred to the inner mitochondrial membrane to continue cardiolipin synthesis. Fourth, magnesium-dependent phosphatidate cytidylyltransferase catalyzes the conversion of PA into CDP-diacylglycerol. Fifth, CDP-diacylglycerol--glycerol-3-phosphate 3-phosphatidyltransferase synthesizes phosphatidylglycerophosphate (PGP). Sixth, phosphatidylglycerophosphatase and protein-tyrosine phosphatase dephosphorylates PGP to form phosphatidylglycerol (PG). Last, cardiolipin synthase catalyzes the synthesis of cardiolipin by transferring a phosphatidyl group from a second CDP-diacylglycerol to PG. It requires a divalent metal cation cofactor.

References:
PMID 15057822, PMID 22673903, PMID 15489334, PMID 15632090